# Metabolic pathways - Dichelobacter nodosus (part 2 of 4)
KEGG pathway dno01100
Organism: Dichelobacter nodosus (Prokaryotes > Bacteria > other Gammaproteobacteria > Dichelobacter)
The steps and any description are KEGG's general ones. This genome's genes are matched to them by orthology.

Lipoic acid biosynthesis, plants and bacteria, octanoyl-ACP => dihydrolipoyl-E2/H (module M00881, complete in this genome):
Step 1: Octanoyl-[acp] <=> [Lipoyl-carrier protein E2]-N6-octanoyl-L-lysine. Octanoyl-[acp] + Lipoyl-carrier protein E2 <=> [Lipoyl-carrier protein E2]-N6-octanoyl-L-lysine + Acyl-carrier protein (R12427, EC 2.3.1.181). Catalysed by lipoyl(octanoyl) transferase: lipB (DNO_0897).
Step 2: [Lipoyl-carrier protein E2]-N6-octanoyl-L-lysine <=> Enzyme N6-(dihydrolipoyl)lysine. [Lipoyl-carrier protein E2]-N6-octanoyl-L-lysine + [Fe-S] cluster scaffold protein carrying a [4Fe-4S]2+ cluster + 2 S-Adenosyl-L-methionine + 2 Reduced [2Fe-2S] ferredoxin + 8 H+ <=> Enzyme N6-(dihydrolipoyl)lysine + [Fe-S] cluster scaffold protein + 2 Hydrogen sulfide + 4 Fe2+ + 2 L-Methionine + 2 5'-Deoxyadenosine + 2 Oxidized [2Fe-2S] ferredoxin (R12423, EC 2.8.1.8). Catalysed by lipoyl synthase: lipA (DNO_0480).
Step 3: From the substrate of step 1: Octanoyl-[acp] <=> [Glycine cleavage system H]-N6-octanoyl-L-lysine. Octanoyl-[acp] + Glycine cleavage system H <=> [Glycine cleavage system H]-N6-octanoyl-L-lysine + Acyl-carrier protein (R12428, EC 2.3.1.181). Catalysed by lipoyl(octanoyl) transferase: lipB.
Step 4: [Glycine cleavage system H]-N6-octanoyl-L-lysine <=> Dihydrolipoylprotein. [Glycine cleavage system H]-N6-octanoyl-L-lysine + [Fe-S] cluster scaffold protein carrying a [4Fe-4S]2+ cluster + 2 S-Adenosyl-L-methionine + 2 Reduced [2Fe-2S] ferredoxin + 8 H+ <=> Dihydrolipoylprotein + [Fe-S] cluster scaffold protein + 2 Hydrogen sulfide + 4 Fe2+ + 2 L-Methionine + 2 5'-Deoxyadenosine + 2 Oxidized [2Fe-2S] ferredoxin (R12424, EC 2.8.1.8). Catalysed by lipoyl synthase: lipA.

UDP-MurNAc biosynthesis, anhMurNAc => UDP-MurNAc (module M00996, complete in this genome):
Step 1: 1,6-Anhydro-N-acetyl-beta-muramate <=> N-Acetylmuramic acid 6-phosphate. ATP + 1,6-Anhydro-N-acetyl-beta-muramate + H2O <=> ADP + N-Acetylmuramic acid 6-phosphate (R12755, EC 2.7.1.170). Catalysed by anhydro-N-acetylmuramic acid kinase: DNO_1323.
Step 2: N-Acetylmuramic acid 6-phosphate <=> N-Acetylmuramate. N-Acetylmuramic acid 6-phosphate + H2O <=> N-Acetylmuramate + Orthophosphate (R11785, EC 3.1.3.105). Catalysed by N-acetyl-D-muramate 6-phosphate phosphatase: gph (DNO_0537).
Step 3: N-Acetylmuramate <=> N-Acetylmuramic acid alpha-1-phosphate. N-Acetylmuramate + ATP <=> N-Acetylmuramic acid alpha-1-phosphate + ADP (R11024, EC 2.7.1.221). Catalysed by N-acetylmuramate 1-kinase: DNO_0512.
Step 4: N-Acetylmuramic acid alpha-1-phosphate <=> UDP-N-acetylmuramate. N-Acetylmuramic acid alpha-1-phosphate + UTP <=> UDP-N-acetylmuramate + Diphosphate (R11025, EC 2.7.7.99). Catalysed by N-acetyl-alpha-D-muramate 1-phosphate uridylyltransferase: DNO_0513.

Phosphatidylethanolamine (PE) biosynthesis, PA => PS => PE (module M00093, complete in this genome):
Step 1: Phosphatidate <=> CDP-diacylglycerol. CTP + Phosphatidate <=> Diphosphate + CDP-diacylglycerol (R01799, EC 2.7.7.41). Catalysed by phosphatidate cytidylyltransferase: cdsA (DNO_0718).
Step 2: CDP-diacylglycerol <=> Phosphatidylserine. CDP-diacylglycerol + L-Serine <=> CMP + Phosphatidylserine (R01800, EC 2.7.8.8). Catalysed by CDP-diacylglycerol---serine O-phosphatidyltransferase: pssA (DNO_0565).
Step 3: Phosphatidylserine <=> Phosphatidylethanolamine. Phosphatidylserine <=> Phosphatidylethanolamine + CO2 (R02055, EC 4.1.1.65). Catalysed by phosphatidylserine decarboxylase: psd (DNO_1101).

C10-C20 isoprenoid biosynthesis, bacteria (module M00364, complete in this genome):
Step 1: Dimethylallyl diphosphate + Isopentenyl diphosphate <=> Geranyl diphosphate. Dimethylallyl diphosphate + Isopentenyl diphosphate <=> Diphosphate + Geranyl diphosphate (R01658, EC 2.5.1.1). Catalysed by farnesyl diphosphate synthase: ispA (DNO_0648).
Step 2: Geranyl diphosphate + Isopentenyl diphosphate <=> trans,trans-Farnesyl diphosphate. Geranyl diphosphate + Isopentenyl diphosphate <=> Diphosphate + trans,trans-Farnesyl diphosphate (R02003, EC 2.5.1.10). Catalysed by farnesyl diphosphate synthase: ispA.
Step 3: trans,trans-Farnesyl diphosphate + Isopentenyl diphosphate <=> Geranylgeranyl diphosphate. Reaction R02061. No gene is listed for this step.

Glutathione biosynthesis, glutamate => glutathione (module M00118, complete in this genome):
Step 1: L-Glutamate <=> gamma-L-Glutamyl-L-cysteine. ATP + L-Glutamate + L-Cysteine <=> ADP + Orthophosphate + gamma-L-Glutamyl-L-cysteine (R00894, EC 6.3.2.2). Catalysed by glutamate---cysteine ligase: gshA (DNO_1217).
Step 2: gamma-L-Glutamyl-L-cysteine <=> Glutathione. ATP + gamma-L-Glutamyl-L-cysteine + Glycine <=> ADP + Orthophosphate + Glutathione (R00497, EC 6.3.2.3). Catalysed by glutathione synthase: gshB (DNO_1218).

Phosphate acetyltransferase-acetate kinase pathway, acetyl-CoA => acetate (module M00579, complete in this genome):
Step 1: Acetyl-CoA <=> Acetyl phosphate. Acetyl-CoA + Orthophosphate <=> CoA + Acetyl phosphate (R00230, EC 2.3.1.8). Catalysed by phosphate acetyltransferase: pta (DNO_0448).
Step 2: Acetyl phosphate <=> Acetate. ATP + Acetate <=> ADP + Acetyl phosphate (R00315, EC 2.7.2.1). Catalysed by acetate kinase: ackA (DNO_0447).

UDP-Galf biosynthesis, UDP-Glc => UDP-Galf (module M01004, complete in this genome):
Step 1: UDP-glucose <=> UDP-alpha-D-galactose (R00291, EC 5.1.3.2). Catalysed by UDP-glucose 4-epimerase: galE (DNO_0941).
Step 2: UDP-alpha-D-galactose <=> UDP-alpha-D-galactofuranose (R00505, EC 5.4.99.9). Catalysed by UDP-galactopyranose mutase: glf (DNO_0338).

Pentose phosphate pathway (Pentose phosphate cycle) (module M00004, partly present):
Step 1: beta-D-Glucose 6-phosphate <=> D-Glucono-1,5-lactone 6-phosphate. Reaction R02736 (zwf), as in step 1 of module M00006. Alternatively: Reaction R10907 (zwf), as in step 1 of module M00006.
Step 2: D-Glucono-1,5-lactone 6-phosphate <=> 6-Phospho-D-gluconate. Reaction R02035 (pgl), as in step 2 of module M00006.
Step 3: 6-Phospho-D-gluconate <=> D-Ribulose 5-phosphate. Reaction R01528 (gnd), as in step 3 of module M00006. Alternatively: Reaction R10221 (gnd), as in step 3 of module M00006.
Step 4: D-Ribulose 5-phosphate <=> D-Xylulose 5-phosphate (R01529, EC 5.1.3.1). Catalysed by ribulose-phosphate 3-epimerase: rpe (DNO_0540).
Step 5: From the product of step 3: D-Ribulose 5-phosphate <=> D-Ribose 5-phosphate. D-Ribose 5-phosphate <=> D-Ribulose 5-phosphate (R01056, EC 5.3.1.6). Catalysed by ribose 5-phosphate isomerase A: rpiA (DNO_0522).
Step 6: D-Ribose 5-phosphate + D-Xylulose 5-phosphate <=> Sedoheptulose 7-phosphate + D-Glyceraldehyde 3-phosphate. Sedoheptulose 7-phosphate + D-Glyceraldehyde 3-phosphate <=> D-Ribose 5-phosphate + D-Xylulose 5-phosphate (R01641, EC 2.2.1.1). Catalysed by transketolase: tkt (DNO_1035).
Step 7: Sedoheptulose 7-phosphate + D-Glyceraldehyde 3-phosphate <=> D-Erythrose 4-phosphate + D-Fructose 6-phosphate. Reaction R08575. No gene is listed for this step.
Step 8: D-Erythrose 4-phosphate + D-Xylulose 5-phosphate <=> D-Fructose 6-phosphate + D-Glyceraldehyde 3-phosphate. D-Fructose 6-phosphate + D-Glyceraldehyde 3-phosphate <=> D-Erythrose 4-phosphate + D-Xylulose 5-phosphate (R01067, EC 2.2.1.1). Catalysed by transketolase: tkt.
Step 9: D-Fructose 6-phosphate <=> alpha-D-Glucose 6-phosphate. alpha-D-Glucose 6-phosphate <=> D-Fructose 6-phosphate (R13199, EC 5.3.1.9). Catalysed by glucose-6-phosphate isomerase: pgi (DNO_0163).
Step 10: alpha-D-Glucose 6-phosphate <=> beta-D-Glucose 6-phosphate (R02739, EC 5.3.1.9). Catalysed by glucose-6-phosphate isomerase: pgi.

Reductive pentose phosphate cycle (Calvin cycle) (module M00165, partly present):
Step 1: CO2 + D-Ribulose 1,5-bisphosphate <=> 3-Phospho-D-glycerate. Reaction R00024. No gene is listed for this step.
Step 2: 3-Phospho-D-glycerate <=> 3-Phospho-D-glyceroyl phosphate. Reaction R01512 (pgk), as in step 3 of module M00002.
Step 3: 3-Phospho-D-glyceroyl phosphate <=> D-Glyceraldehyde 3-phosphate. Reaction R01061 (gap), as in step 2 of module M00002.
Step 4: D-Glyceraldehyde 3-phosphate <=> Glycerone phosphate. Reaction R01015 (tpiA), as in step 1 of module M00002.
Step 5: D-Glyceraldehyde 3-phosphate + Glycerone phosphate <=> D-Fructose 1,6-bisphosphate. D-Fructose 1,6-bisphosphate <=> Glycerone phosphate + D-Glyceraldehyde 3-phosphate (R01068, EC 4.1.2.13). Catalysed by fructose-bisphosphate aldolase, class II: fba (DNO_0166).
Step 6: D-Fructose 1,6-bisphosphate <=> D-Fructose 6-phosphate. D-Fructose 1,6-bisphosphate + H2O <=> D-Fructose 6-phosphate + Orthophosphate (R00762, EC 3.1.3.11). Catalysed by fructose-1,6-bisphosphatase I: fbp (DNO_0468).
Step 7: D-Fructose 6-phosphate + D-Glyceraldehyde 3-phosphate <=> D-Erythrose 4-phosphate + D-Xylulose 5-phosphate. Reaction R01067 (tkt), as in step 8 of module M00004.
Step 8: D-Erythrose 4-phosphate + Glycerone phosphate <=> Sedoheptulose 1,7-bisphosphate. Sedoheptulose 1,7-bisphosphate <=> Glycerone phosphate + D-Erythrose 4-phosphate (R01829, EC 4.1.2.13). Catalysed by fructose-bisphosphate aldolase, class II: fba.
Step 9: From the product of step 7: D-Erythrose 4-phosphate + D-Fructose 6-phosphate <=> Sedoheptulose 7-phosphate + D-Glyceraldehyde 3-phosphate. Reaction R08575. No gene is listed for this step.
Step 10: From the product of step 8: Sedoheptulose 1,7-bisphosphate <=> Sedoheptulose 7-phosphate. Reaction R01845. No gene is listed for this step.
Step 11: Sedoheptulose 7-phosphate + D-Glyceraldehyde 3-phosphate <=> D-Ribose 5-phosphate + D-Xylulose 5-phosphate. Reaction R01641 (tkt), as in step 6 of module M00004.
Step 12: D-Ribose 5-phosphate <=> D-Ribulose 5-phosphate. Reaction R01056 (rpiA), as in step 5 of module M00004.
Step 13: From the product of step 11: D-Xylulose 5-phosphate <=> D-Ribulose 5-phosphate. Reaction R01529 (rpe), as in step 4 of module M00004.
Step 14: D-Ribulose 5-phosphate <=> D-Ribulose 1,5-bisphosphate. Reaction R01523. No gene is listed for this step.

KDO2-lipid A biosynthesis, Raetz pathway, LpxL-LpxM type (module M00060, partly present):
Step 1: UDP-N-acetyl-alpha-D-glucosamine <=> UDP-3-O-(3-hydroxytetradecanoyl)-N-acetylglucosamine. (3R)-3-Hydroxytetradecanoyl-[acyl-carrier protein] + UDP-N-acetyl-alpha-D-glucosamine <=> Acyl-carrier protein + UDP-3-O-(3-hydroxytetradecanoyl)-N-acetylglucosamine (R04567, EC 2.3.1.129). Catalysed by UDP-N-acetylglucosamine acyltransferase: lpxA (DNO_0685).
Step 2: UDP-3-O-(3-hydroxytetradecanoyl)-N-acetylglucosamine <=> UDP-3-O-(3-hydroxytetradecanoyl)-D-glucosamine. UDP-3-O-(3-hydroxytetradecanoyl)-N-acetylglucosamine + H2O <=> UDP-3-O-(3-hydroxytetradecanoyl)-D-glucosamine + Acetate (R04587, EC 3.5.1.108). Catalysed by UDP-3-O-[3-hydroxymyristoyl] N-acetylglucosamine deacetylase: lpxC (DNO_0975).
Step 3: UDP-3-O-(3-hydroxytetradecanoyl)-D-glucosamine <=> UDP-2,3-bis(3-hydroxytetradecanoyl)glucosamine. UDP-3-O-(3-hydroxytetradecanoyl)-D-glucosamine + (3R)-3-Hydroxytetradecanoyl-[acyl-carrier protein] <=> UDP-2,3-bis(3-hydroxytetradecanoyl)glucosamine + Acyl-carrier protein (R04550, EC 2.3.1.191). Catalysed by UDP-3-O-[3-hydroxymyristoyl] glucosamine N-acyltransferase: lpxD (DNO_0683).
Step 4: UDP-2,3-bis(3-hydroxytetradecanoyl)glucosamine <=> Lipid X. UDP-2,3-bis(3-hydroxytetradecanoyl)glucosamine + H2O <=> UMP + Lipid X (R04549, EC 3.6.1.54). Catalysed by UDP-2,3-diacylglucosamine hydrolase: lpxH (DNO_0211).
Step 5: UDP-2,3-bis(3-hydroxytetradecanoyl)glucosamine + Lipid X <=> Lipid A disaccharide. UDP-2,3-bis(3-hydroxytetradecanoyl)glucosamine + Lipid X <=> UDP + Lipid A disaccharide (R04606, EC 2.4.1.182). Catalysed by lipid-A-disaccharide synthase: lpxB (DNO_0686).
Step 6: Lipid A disaccharide <=> 2,3,2'3'-Tetrakis(3-hydroxytetradecanoyl)-D-glucosaminyl-1,6-beta-D-glucosamine 1,4'-bisphosphate. ATP + Lipid A disaccharide <=> ADP + 2,3,2'3'-Tetrakis(3-hydroxytetradecanoyl)-D-glucosaminyl-1,6-beta-D-glucosamine 1,4'-bisphosphate (R04657, EC 2.7.1.130). Catalysed by tetraacyldisaccharide 4'-kinase: lpxK (DNO_0843).
Step 7: 2,3,2'3'-Tetrakis(3-hydroxytetradecanoyl)-D-glucosaminyl-1,6-beta-D-glucosamine 1,4'-bisphosphate <=> 3-Deoxy-D-manno-octulosonyl-lipid IV(A). 2,3,2'3'-Tetrakis(3-hydroxytetradecanoyl)-D-glucosaminyl-1,6-beta-D-glucosamine 1,4'-bisphosphate + CMP-3-deoxy-D-manno-octulosonate <=> 3-Deoxy-D-manno-octulosonyl-lipid IV(A) + CMP (R04658, EC 2.4.99.12). Catalysed by 3-deoxy-D-manno-octulosonic-acid transferase: kdtA (DNO_1296).
Step 8: 3-Deoxy-D-manno-octulosonyl-lipid IV(A) <=> KDO2-lipid IVA. 3-Deoxy-D-manno-octulosonyl-lipid IV(A) + CMP-3-deoxy-D-manno-octulosonate <=> KDO2-lipid IVA + CMP (R05074, EC 2.4.99.13). Catalysed by 3-deoxy-D-manno-octulosonic-acid transferase: kdtA.
Step 9: KDO2-lipid IVA <=> Lauroyl-KDO2-lipid IV(A). Dodecanoyl-[acyl-carrier protein] + KDO2-lipid IVA <=> Lauroyl-KDO2-lipid IV(A) + Acyl-carrier protein (R05146, EC 2.3.1.241). Catalysed by Kdo2-lipid IVA lauroyltransferase/acyltransferase: DNO_0998.
Step 10: Lauroyl-KDO2-lipid IV(A) <=> KDO2-lipid A. Reaction R05075. No gene is listed for this step.

Riboflavin biosynthesis, plants and bacteria, GTP => riboflavin/FMN/FAD (module M00125, partly present):
Step 1: GTP <=> 2,5-Diamino-6-(5-phospho-D-ribosylamino)pyrimidin-4(3H)-one. GTP + 4 H2O <=> Formate + 2,5-Diamino-6-(5-phospho-D-ribosylamino)pyrimidin-4(3H)-one + 2 Orthophosphate (R00425, EC 3.5.4.25). Catalysed by 3,4-dihydroxy 2-butanone 4-phosphate synthase / GTP cyclohydrolase II: ribB (DNO_0472).
Step 2: 2,5-Diamino-6-(5-phospho-D-ribosylamino)pyrimidin-4(3H)-one <=> 5-Amino-6-(5'-phosphoribosylamino)uracil. 2,5-Diamino-6-(5-phospho-D-ribosylamino)pyrimidin-4(3H)-one + H2O <=> 5-Amino-6-(5'-phosphoribosylamino)uracil + Ammonia (R03459, EC 3.5.4.26). Catalysed by diaminohydroxyphosphoribosylaminopyrimidine deaminase / 5-amino-6-(5-phosphoribosylamino)uracil reductase: ribD (DNO_0474).
Step 3: 5-Amino-6-(5'-phosphoribosylamino)uracil <=> 5-Amino-6-(5'-phospho-D-ribitylamino)uracil. 5-Amino-6-(5'-phospho-D-ribitylamino)uracil + NADP+ <=> 5-Amino-6-(5'-phosphoribosylamino)uracil + NADPH + H+ (R03458, EC 1.1.1.193). Catalysed by diaminohydroxyphosphoribosylaminopyrimidine deaminase / 5-amino-6-(5-phosphoribosylamino)uracil reductase: ribD.
Step 4: 5-Amino-6-(5'-phospho-D-ribitylamino)uracil <=> 5-Amino-6-(1-D-ribitylamino)uracil. Reaction R07280. No gene is listed for this step.
Step 5: New starting compound: D-Ribulose 5-phosphate <=> L-3,4-Dihydroxybutan-2-one 4-phosphate. D-Ribulose 5-phosphate <=> L-3,4-Dihydroxybutan-2-one 4-phosphate + Formate (R07281, EC 4.1.99.12). Catalysed by 3,4-dihydroxy 2-butanone 4-phosphate synthase / GTP cyclohydrolase II: ribB.
Step 6: 5-Amino-6-(1-D-ribitylamino)uracil + L-3,4-Dihydroxybutan-2-one 4-phosphate <=> 6,7-Dimethyl-8-(D-ribityl)lumazine. 5-Amino-6-(1-D-ribitylamino)uracil + L-3,4-Dihydroxybutan-2-one 4-phosphate <=> 6,7-Dimethyl-8-(D-ribityl)lumazine + 2 H2O + Orthophosphate (R04457, EC 2.5.1.78). Catalysed by 6,7-dimethyl-8-ribityllumazine synthase: ribH (DNO_0471).
Step 7: 6,7-Dimethyl-8-(D-ribityl)lumazine <=> Riboflavin. 2 6,7-Dimethyl-8-(D-ribityl)lumazine <=> Riboflavin + 5-Amino-6-(1-D-ribitylamino)uracil (R00066, EC 2.5.1.9). Catalysed by riboflavin synthase: ribE (DNO_0473).
Step 8: Riboflavin <=> FMN. ATP + Riboflavin <=> ADP + FMN (R00549, EC 2.7.1.26). Catalysed by riboflavin kinase / FMN adenylyltransferase: ribF (DNO_0082).
Step 9: FMN <=> FAD. ATP + FMN <=> Diphosphate + FAD (R00161, EC 2.7.7.2). Catalysed by riboflavin kinase / FMN adenylyltransferase: ribF.

Pimeloyl-ACP biosynthesis, BioC-BioH pathway, malonyl-ACP => pimeloyl-ACP (module M00572, partly present):
Step 1: Malonyl-[acyl-carrier protein] <=> Malonyl-[acp] methyl ester. Reaction R09543. No gene is listed for this step.
Step 2: Malonyl-[acp] methyl ester <=> 3-Ketoglutaryl-[acp] methyl ester. Malonyl-[acp] methyl ester + Malonyl-[acyl-carrier protein] <=> 3-Ketoglutaryl-[acp] methyl ester + CO2 + Acyl-carrier protein (R10115, EC 2.3.1.179, 2.3.1.41). Catalysed by 3-oxoacyl-[acyl-carrier-protein] synthase I: fabB; 3-oxoacyl-[acyl-carrier-protein] synthase II: fabF.
Step 3: 3-Ketoglutaryl-[acp] methyl ester <=> 3-Hydroxyglutaryl-[acp] methyl ester. 3-Ketoglutaryl-[acp] methyl ester + NADPH + H+ <=> 3-Hydroxyglutaryl-[acp] methyl ester + NADP+ (R10116, EC 1.1.1.100). Catalysed by 3-oxoacyl-[acyl-carrier protein] reductase: DNO_0531, fabG.
Step 4: 3-Hydroxyglutaryl-[acp] methyl ester <=> Enoylglutaryl-[acp] methyl ester. 3-Hydroxyglutaryl-[acp] methyl ester <=> Enoylglutaryl-[acp] methyl ester + H2O (R10117, EC 4.2.1.59). Catalysed by 3-hydroxyacyl-[acyl-carrier-protein] dehydratase: fabZ.
Step 5: Enoylglutaryl-[acp] methyl ester <=> Glutaryl-[acp] methyl ester. Enoylglutaryl-[acp] methyl ester + NADPH + H+ <=> Glutaryl-[acp] methyl ester + NADP+ (R10118, EC 1.3.1.10). Catalysed by enoyl-[acyl-carrier protein] reductase I: DNO_0074.
Step 6: Glutaryl-[acp] methyl ester <=> 3-Ketopimeloyl-[acp] methyl ester. Glutaryl-[acp] methyl ester + Malonyl-[acyl-carrier protein] <=> 3-Ketopimeloyl-[acp] methyl ester + CO2 + Acyl-carrier protein (R10119, EC 2.3.1.179, 2.3.1.41). Catalysed by 3-oxoacyl-[acyl-carrier-protein] synthase I: fabB; 3-oxoacyl-[acyl-carrier-protein] synthase II: fabF.
Step 7: 3-Ketopimeloyl-[acp] methyl ester <=> 3-Hydroxypimeloyl-[acp] methyl ester. 3-Ketopimeloyl-[acp] methyl ester + NADPH + H+ <=> 3-Hydroxypimeloyl-[acp] methyl ester + NADP+ (R10120, EC 1.1.1.100). Catalysed by 3-oxoacyl-[acyl-carrier protein] reductase: DNO_0531, fabG.
Step 8: 3-Hydroxypimeloyl-[acp] methyl ester <=> Enoylpimeloyl-[acp] methyl ester. 3-Hydroxypimeloyl-[acp] methyl ester <=> Enoylpimeloyl-[acp] methyl ester + H2O (R10121, EC 4.2.1.59). Catalysed by 3-hydroxyacyl-[acyl-carrier-protein] dehydratase: fabZ.
Step 9: Enoylpimeloyl-[acp] methyl ester <=> Pimeloyl-[acyl-carrier protein] methyl ester. Enoylpimeloyl-[acp] methyl ester + NADPH + H+ <=> Pimeloyl-[acyl-carrier protein] methyl ester + NADP+ (R10122, EC 1.3.1.10). Catalysed by enoyl-[acyl-carrier protein] reductase I: DNO_0074.
Step 10: Pimeloyl-[acyl-carrier protein] methyl ester <=> Pimeloyl-[acyl-carrier protein]. Reaction R09725. No gene is listed for this step.

Lysine biosynthesis, succinyl-DAP pathway, aspartate => lysine (module M00016, partly present):
Step 1: L-Aspartate <=> 4-Phospho-L-aspartate. ATP + L-Aspartate <=> ADP + 4-Phospho-L-aspartate (R00480, EC 2.7.2.4). Catalysed by aspartate kinase: DNO_0285.
Step 2: 4-Phospho-L-aspartate <=> L-Aspartate 4-semialdehyde. L-Aspartate 4-semialdehyde + Orthophosphate + NADP+ <=> 4-Phospho-L-aspartate + NADPH + H+ (R02291, EC 1.2.1.11). Catalysed by aspartate-semialdehyde dehydrogenase: asd (DNO_1053).
Step 3: L-Aspartate 4-semialdehyde <=> (2S,4S)-4-Hydroxy-2,3,4,5-tetrahydrodipicolinate. L-Aspartate 4-semialdehyde + Pyruvate <=> (2S,4S)-4-Hydroxy-2,3,4,5-tetrahydrodipicolinate + H2O (R10147, EC 4.3.3.7). Catalysed by 4-hydroxy-tetrahydrodipicolinate synthase: dapA (DNO_1114).
Step 4: (2S,4S)-4-Hydroxy-2,3,4,5-tetrahydrodipicolinate <=> 2,3,4,5-Tetrahydrodipicolinate. 2,3,4,5-Tetrahydrodipicolinate + NAD+ + H2O <=> (2S,4S)-4-Hydroxy-2,3,4,5-tetrahydrodipicolinate + NADH + H+ (R04198, EC 1.17.1.8). Catalysed by 4-hydroxy-tetrahydrodipicolinate reductase: dapB (DNO_0561). Alternatively: 2,3,4,5-Tetrahydrodipicolinate + NADP+ + H2O <=> (2S,4S)-4-Hydroxy-2,3,4,5-tetrahydrodipicolinate + NADPH + H+ (R04199, EC 1.17.1.8). Catalysed by 4-hydroxy-tetrahydrodipicolinate reductase: dapB.
Step 5: 2,3,4,5-Tetrahydrodipicolinate <=> N-Succinyl-2-L-amino-6-oxoheptanedioate. Succinyl-CoA + 2,3,4,5-Tetrahydrodipicolinate + H2O <=> CoA + N-Succinyl-2-L-amino-6-oxoheptanedioate (R04365, EC 2.3.1.117). Catalysed by 2,3,4,5-tetrahydropyridine-2,6-dicarboxylate N-succinyltransferase: dapD (DNO_0817).
Step 6: N-Succinyl-2-L-amino-6-oxoheptanedioate <=> N-Succinyl-LL-2,6-diaminoheptanedioate. Reaction R04475. No gene is listed for this step.
Step 7: N-Succinyl-LL-2,6-diaminoheptanedioate <=> LL-2,6-Diaminoheptanedioate. Reaction R02734. No gene is listed for this step.
Step 8: LL-2,6-Diaminoheptanedioate <=> meso-2,6-Diaminoheptanedioate (R02735, EC 5.1.1.7). Catalysed by diaminopimelate epimerase: dapF (DNO_0042).
Step 9: meso-2,6-Diaminoheptanedioate <=> L-Lysine. Reaction R00451. No gene is listed for this step.

De novo pyrimidine biosynthesis, glutamine (+ PRPP) => UMP (module M00051, partly present):
Step 1: L-Glutamine <=> Carbamoyl phosphate. Reaction R00575. No gene is listed for this step.
Step 2: Carbamoyl phosphate <=> N-Carbamoyl-L-aspartate. Carbamoyl phosphate + L-Aspartate <=> Orthophosphate + N-Carbamoyl-L-aspartate (R01397, EC 2.1.3.2). Catalysed by aspartate carbamoyltransferase catalytic subunit: pyrB (DNO_0490).
Step 3: N-Carbamoyl-L-aspartate <=> (S)-Dihydroorotate. (S)-Dihydroorotate + H2O <=> N-Carbamoyl-L-aspartate (R01993, EC 3.5.2.3). Catalysed by dihydroorotase: pyrC (DNO_0657).
Step 4: (S)-Dihydroorotate <=> Orotate. (S)-Dihydroorotate + Quinone <=> Orotate + Hydroquinone (R01868, EC 1.3.5.2). Catalysed by dihydroorotate dehydrogenase: pyrD (DNO_0669).
Step 5: Orotate + 5-Phospho-alpha-D-ribose 1-diphosphate <=> Orotidine 5'-phosphate. Orotidine 5'-phosphate + Diphosphate <=> Orotate + 5-Phospho-alpha-D-ribose 1-diphosphate (R01870, EC 2.4.2.10). Catalysed by orotate phosphoribosyltransferase: pyrE (DNO_0919).
Step 6: Orotidine 5'-phosphate <=> UMP. Orotidine 5'-phosphate <=> UMP + CO2 (R00965, EC 4.1.1.23). Catalysed by orotidine-5'-phosphate decarboxylase: pyrF (DNO_0564).

C5 isoprenoid biosynthesis, mevalonate pathway (module M00095, partly present):
Step 1: Acetyl-CoA <=> Acetoacetyl-CoA. Reaction R00238. No gene is listed for this step.
Step 2: Acetoacetyl-CoA + Acetyl-CoA <=> (S)-3-Hydroxy-3-methylglutaryl-CoA. (S)-3-Hydroxy-3-methylglutaryl-CoA + CoA <=> Acetyl-CoA + H2O + Acetoacetyl-CoA (R01978, EC 2.3.3.10). Catalysed by hydroxymethylglutaryl-CoA synthase: DNO_0799.
Step 3: (S)-3-Hydroxy-3-methylglutaryl-CoA <=> (R)-Mevalonate. (R)-Mevalonate + CoA + 2 NADP+ <=> (S)-3-Hydroxy-3-methylglutaryl-CoA + 2 NADPH + 2 H+ (R02082, EC 1.1.1.34). Catalysed by hydroxymethylglutaryl-CoA reductase (NADPH): DNO_0797.
Step 4: (R)-Mevalonate <=> (R)-5-Phosphomevalonate. ATP + (R)-Mevalonate <=> ADP + (R)-5-Phosphomevalonate (R02245, EC 2.7.1.36). Catalysed by mevalonate kinase: DNO_0489, DNO_0800.
Step 5: (R)-5-Phosphomevalonate <=> (R)-5-Diphosphomevalonate. Reaction R03245. No gene is listed for this step.
Step 6: (R)-5-Diphosphomevalonate <=> Isopentenyl diphosphate. ATP + (R)-5-Diphosphomevalonate <=> ADP + Orthophosphate + Isopentenyl diphosphate + CO2 (R01121, EC 4.1.1.33). Catalysed by diphosphomevalonate decarboxylase: mvaD (DNO_0504).
Step 7: Isopentenyl diphosphate <=> Dimethylallyl diphosphate (R01123, EC 5.3.3.2). Catalysed by isopentenyl-diphosphate Delta-isomerase: DNO_0798.

Guanine ribonucleotide biosynthesis, IMP => GDP,GTP (module M00050, partly present):
Step 1: IMP <=> Xanthosine 5'-phosphate. IMP + NAD+ + H2O <=> Xanthosine 5'-phosphate + NADH + H+ (R01130, EC 1.1.1.205). Catalysed by IMP dehydrogenase: guaB (DNO_0376).
Step 2: Xanthosine 5'-phosphate <=> GMP. ATP + Xanthosine 5'-phosphate + Ammonia <=> AMP + Diphosphate + GMP (R01230, EC 6.3.5.2). Catalysed by GMP synthase (glutamine-hydrolysing): guaA (DNO_0380). Alternatively: ATP + Xanthosine 5'-phosphate + L-Glutamine + H2O <=> AMP + Diphosphate + GMP + L-Glutamate (R01231, EC 6.3.5.2). Catalysed by GMP synthase (glutamine-hydrolysing): guaA.
Step 3: GMP <=> GDP. ATP + GMP <=> ADP + GDP (R00332, EC 2.7.4.8). Catalysed by guanylate kinase: DNO_0645.
Step 4: GDP <=> GTP. Reaction R00330. No gene is listed for this step.

Deoxyribonucleotide biosynthesis, ADP/GDP/CDP/UDP => dATP/dGTP/dCTP/dUTP (module M00053, partly present):
Step 1: ADP <=> dADP. dADP + Thioredoxin disulfide + H2O <=> Thioredoxin + ADP (R02017, EC 1.17.4.1). Catalysed by ribonucleoside-diphosphate reductase alpha chain: nrdA (DNO_0607); ribonucleoside-diphosphate reductase beta chain: DNO_0608.
Step 2: dADP <=> dATP. Reaction R01137. No gene is listed for this step.
Step 3: New starting compound: GDP <=> dGDP. dGDP + Thioredoxin disulfide + H2O <=> GDP + Thioredoxin (R02019, EC 1.17.4.1). Catalysed by ribonucleoside-diphosphate reductase alpha chain: nrdA; ribonucleoside-diphosphate reductase beta chain: DNO_0608.
Step 4: dGDP <=> dGTP. Reaction R01857. No gene is listed for this step.
Step 5: New starting compound: CDP <=> dCDP. dCDP + Thioredoxin disulfide + H2O <=> Thioredoxin + CDP (R02024, EC 1.17.4.1). Catalysed by ribonucleoside-diphosphate reductase alpha chain: nrdA; ribonucleoside-diphosphate reductase beta chain: DNO_0608.
Step 6: dCDP <=> dCTP. Reaction R02326. No gene is listed for this step.
Step 7: New starting compound: UDP <=> dUDP. dUDP + Thioredoxin disulfide + H2O <=> Thioredoxin + UDP (R02018, EC 1.17.4.1). Catalysed by ribonucleoside-diphosphate reductase alpha chain: nrdA; ribonucleoside-diphosphate reductase beta chain: DNO_0608.
Step 8: dUDP <=> dUTP. Reaction R02331. No gene is listed for this step.

ADP-LDmanHep biosynthesis, sedoheptulose-7P => ADP-LDmanHep (module M00064, partly present):
Step 1: Sedoheptulose 7-phosphate <=> D-glycero-beta-D-manno-Heptose 7-phosphate (R05645, EC 5.3.1.28). Catalysed by D-sedoheptulose 7-phosphate isomerase: gmhA (DNO_0290).
Step 2: D-glycero-beta-D-manno-Heptose 7-phosphate <=> D-glycero-beta-D-manno-Heptose 1,7-bisphosphate. ATP + D-glycero-beta-D-manno-Heptose 7-phosphate <=> ADP + D-glycero-beta-D-manno-Heptose 1,7-bisphosphate (R05646, EC 2.7.1.167). Catalysed by D-beta-D-heptose 7-phosphate kinase / D-beta-D-heptose 1-phosphate adenosyltransferase: rfaE (DNO_0095).
Step 3: D-glycero-beta-D-manno-Heptose 1,7-bisphosphate <=> D-glycero-beta-D-manno-Heptose 1-phosphate. D-glycero-beta-D-manno-Heptose 1,7-bisphosphate + H2O <=> D-glycero-beta-D-manno-Heptose 1-phosphate + Orthophosphate (R05647, EC 3.1.3.82). Catalysed by D-glycero-D-manno-heptose 1,7-bisphosphate phosphatase: DNO_1059.
Step 4: D-glycero-beta-D-manno-Heptose 1-phosphate <=> ADP-D-glycero-beta-D-manno-heptose. ATP + D-glycero-beta-D-manno-Heptose 1-phosphate <=> Diphosphate + ADP-D-glycero-beta-D-manno-heptose (R05644, EC 2.7.7.70). Catalysed by D-beta-D-heptose 7-phosphate kinase / D-beta-D-heptose 1-phosphate adenosyltransferase: rfaE.
Step 5: ADP-D-glycero-beta-D-manno-heptose <=> ADP-L-glycero-beta-D-manno-heptose. Reaction R05176. No gene is listed for this step.

Citrate cycle, second carbon oxidation, 2-oxoglutarate => oxaloacetate (module M00011, partly present):
Step 1: 2-Oxoglutarate + Enzyme N6-(lipoyl)lysine => [Dihydrolipoyllysine-residue succinyltransferase] S-succinyldihydrolipoyllysine. 2-Oxoglutarate + Thiamin diphosphate <=> 3-Carboxy-1-hydroxypropyl-ThPP + CO2 (R00621, EC 1.2.4.2). Catalysed by 2-oxoglutarate dehydrogenase E1 component: sucA (DNO_0329). Then: 3-Carboxy-1-hydroxypropyl-ThPP + Enzyme N6-(lipoyl)lysine <=> [Dihydrolipoyllysine-residue succinyltransferase] S-succinyldihydrolipoyllysine + Thiamin diphosphate (R03316, EC 1.2.4.2). Catalysed by 2-oxoglutarate dehydrogenase E1 component: sucA. Alternatively: 2-Oxoglutarate + Enzyme N6-(lipoyl)lysine <=> [Dihydrolipoyllysine-residue succinyltransferase] S-succinyldihydrolipoyllysine + CO2 (R01700, EC 1.2.4.2). Catalysed by 2-oxoglutarate dehydrogenase E1 component: sucA.
Step 2: [Dihydrolipoyllysine-residue succinyltransferase] S-succinyldihydrolipoyllysine => Succinyl-CoA + Enzyme N6-(dihydrolipoyl)lysine. Succinyl-CoA + Enzyme N6-(dihydrolipoyl)lysine <=> CoA + [Dihydrolipoyllysine-residue succinyltransferase] S-succinyldihydrolipoyllysine (R02570, EC 2.3.1.61). Catalysed by 2-oxoglutarate dehydrogenase E2 component (dihydrolipoamide succinyltransferase): sucB (DNO_0331).
Step 3: Enzyme N6-(dihydrolipoyl)lysine <=> Enzyme N6-(lipoyl)lysine. Enzyme N6-(dihydrolipoyl)lysine + NAD+ <=> Enzyme N6-(lipoyl)lysine + NADH + H+ (R07618, EC 1.8.1.4). Catalysed by dihydrolipoyl dehydrogenase: lpdA.
Step 4: Succinyl-CoA <=> Succinate. ATP + Succinate + CoA <=> ADP + Orthophosphate + Succinyl-CoA (R00405, EC 6.2.1.5). Catalysed by succinyl-CoA synthetase alpha subunit: sucD (DNO_1313); succinyl-CoA synthetase beta subunit: suC (DNO_1312).
Step 5: Succinate <=> Fumarate. Quinone + Succinate <=> Hydroquinone + Fumarate (R02164, EC 1.3.5.1). Catalysed by succinate dehydrogenase flavoprotein subunit: frdA (DNO_1026); succinate dehydrogenase iron-sulfur subunit: frdB (DNO_1027); succinate dehydrogenase subunit C: frdC (DNO_1028); succinate dehydrogenase subunit D: DNO_1029.
Step 6: Fumarate <=> (S)-Malate. (S)-Malate <=> Fumarate + H2O (R01082, EC 4.2.1.2). Catalysed by fumarate hydratase, class II: fumC (DNO_0506).
Step 7: (S)-Malate <=> Oxaloacetate. Reaction R00342 or R00361. No gene is listed for this step.

Pyrimidine deoxyribonucleotide biosynthesis, UDP => dTTP (module M00938, partly present):
Step 1: UDP <=> dUDP. Reaction R02018 (nrdA, DNO_0608), as in step 7 of module M00053.
Step 2: dUDP <=> dUTP. Reaction R02331. No gene is listed for this step.
Step 3: dUTP <=> dUMP. dUTP + H2O <=> dUMP + Diphosphate (R02100, EC 3.6.1.23). Catalysed by dUTP diphosphatase: DNO_0824.
